mitoMAP (james-os/Metabolic-pipeline): Mitochondrial transporters - uncharacterised
Organism: Mus musculus
24 reactions.

1. ASNtm Unknown amino acid carrier - L-Asparagine
   L-Asparagine [cytosol] <-> L-Asparagine [mitochondrion]
   Genes: unknown gene

2. r1437 Unknown amino acid carrier - L-Cysteine
   L-Cysteine [cytosol] <-> L-Cysteine [mitochondrion]
   Genes: unknown gene

3. GLNtm Unknown amino acid carrier - L-Glutamine
   L-Glutamine [cytosol] <-> L-Glutamine [mitochondrion]
   Genes: unknown gene

4. PROtm Unknown amino acid carrier - L-Proline
   L-Proline [cytosol] <-> L-Proline [mitochondrion]
   Genes: unknown gene

5. r1078 Unknown amino acid carrier - L-Tyrosine
   L-Tyrosine [cytosol] <-> L-Tyrosine [mitochondrion]
   Genes: unknown gene

6. r1436 Unknown amino acid carrier - L-Methionine
   L-Methionine [cytosol] <-> L-Methionine [mitochondrion]
   Genes: unknown gene

7. r1455 Unknown amino acid carrier - L-Phenylalanine
   L-Phenylalanine [cytosol] <-> L-Phenylalanine [mitochondrion]
   Genes: unknown gene

8. TRPtm mitoMap Unknown amino acid carrier - L-Tryptophan
   L-Tryptophan [cytosol] <-> L-Tryptophan [mitochondrion]
   Genes: unknown gene

9. GLYtm Unknown amino acid carrier - Glycine
   Glycine [cytosol] <-> Glycine [mitochondrion]
   Genes: unknown gene

10. ILEt5m Unknown amino acid carrier - L-Isoleucine
   L-Isoleucine [cytosol] <-> L-Isoleucine [mitochondrion]
   Genes: unknown gene

11. LEUt5m Unknown amino acid carrier - L-Leucine
   L-Leucine [cytosol] <-> L-Leucine [mitochondrion]
   Genes: unknown gene

12. VALt5m Unknown amino acid carrier - L-Valine
   L-Valine [cytosol] <-> L-Valine [mitochondrion]
   Genes: unknown gene

13. r1434 Unknown amino acid carrier - L-Alanine
   L-Alanine [cytosol] <-> L-Alanine [mitochondrion]
   Genes: unknown gene

14. r1435 Unknown amino acid carrier - L-Serine
   L-Serine [cytosol] <-> L-Serine [mitochondrion]
   Genes: unknown gene

15. r1440 Unknown amino acid carrier - L-Threonine
   L-Threonine [cytosol] <-> L-Threonine [mitochondrion]
   Genes: unknown gene

16. BALAtmr Beta-alanine reversible mitochondrial transport (diffusion)
   beta-Alanine [cytosol] <-> beta-Alanine [mitochondrion]
   Genes: unknown gene

17. UREAtm Urea transport
   Urea [cytosol] <-> Urea [mitochondrion]
   Genes: unknown gene

18. FUMtmB mitoMap Fumarate transport
   1.64 Proton Motive Force [cytosol] + Fumarate [mitochondrion] -> 1.64 Proton Motive Force [mitochondrion] + Fumarate [cytosol]
   Genes: unknown gene

19. BHBtmB mitoMap (R)-3-Hydroxybutanoate mitochondrial transport
   0.82 Proton Motive Force [mitochondrion] + (R)-3-Hydroxybutanoate [cytosol] <-> 0.82 Proton Motive Force [cytosol] + (R)-3-Hydroxybutanoate [mitochondrion]
   Genes: unknown gene

20. PPAtmB mitoMap Propanoate mitochondrial transport
   0.82 Proton Motive Force [mitochondrion] + Propanoate [cytosol] <-> 0.82 Proton Motive Force [cytosol] + Propanoate [mitochondrion]
   Genes: unknown gene

21. BUTt2mB mitoMap Butyrate mitochondrial transport
   0.82 Proton Motive Force [mitochondrion] + Butanoic acid [cytosol] <-> 0.82 Proton Motive Force [cytosol] + Butanoic acid [mitochondrion]
   Genes: unknown gene

22. FORt2mB mitoMap Formate mitochondrial transport
   0.82 Proton Motive Force [cytosol] + Formate [mitochondrion] <-> 0.82 Proton Motive Force [mitochondrion] + Formate [cytosol]
   Genes: unknown gene

23. r0962B mitoMap Folate mitochondrial transport
   0.82 Proton Motive Force [mitochondrion] + Folate [cytosol] <-> 0.82 Proton Motive Force [cytosol] + Folate [mitochondrion]
   Genes: unknown gene

24. CHLtmB mitoMap Choline mitochondrial transport
   0.82 Proton Motive Force [cytosol] + Choline [cytosol] <-> 0.82 Proton Motive Force [mitochondrion] + Choline [mitochondrion]
   Genes: unknown gene